Fatty acid biosynthesis in Staphylococcus warneri
Subsystem of 1292.160 (emmamglass/Bacterial_Pathogens_GENRE_Database), a genome-scale metabolic model of Staphylococcus warneri. It holds 41 reactions and 17 genes.
The model file names no subsystems; reactions are grouped by the subsystem or pathway that their identifiers have in BiGG, VMH, KEGG or MetaCyc, so a group may be only a fragment of its pathway.
The model names genes by KEGG entries, such as sdo:SD1155_07375. These are probably homologs, not this organism's own genes.

1. C-acyltransferase(decarboxylating, oxoacyl- and enoyl-reducing), EC 1.3.1.9, 2.3.1.86
   Myristoyl-ACP + NAD ⇌ (2E)-Tetradecenoyl-[acp] + NADH + 2 H+  (cytosol)
   Genes: sdo:SD1155_07375

2. C-acyltransferase(decarboxylating, oxoacyl- and enoyl-reducing and, EC 1.3.1.10, 2.3.1.85
   NADP + Myristoyl-ACP ⇌ NADPH + 2 H+ + (2E)-Tetradecenoyl-[acp]  (cytosol)
   Genes: sdo:SD1155_07375

3. Fatty-Acid Synthase, EC 2.3.1.85, 2.3.1.86, 4.2.1.59
   HMA ⇌ H2O + (2E)-Tetradecenoyl-[acp]  (cytosol)
   Genes: sdo:SD1155_00200

4. Trans-Octadec-2-Enoyl-[Acyl-Carrier-Protein] Reductase, EC 1.3.1.-, 1.3.1.9
   Stearoyl-[acyl-carrier protein] + NAD ⇌ (2E)-Octadecenoyl-[acp] + NADH + H+  (cytosol)
   Genes: sdo:SD1155_07375

5. 3-Hydroxyacyl-Thioester Dehydratase, EC 4.2.1.-
   3-Hydroxystearoyl-[acp] ⇌ H2O + (2E)-Octadecenoyl-[acp]  (cytosol)
   Genes: sdo:SD1155_00200

6. ACCOACr, EC 6.4.1.2
   H2CO3 + ATP + Acetyl-CoA → Malonyl-CoA + ADP + Phosphate + H+  (cytosol)
   Genes: swa:A284_06095 or sdo:SD1155_10510 or swa:A284_06100 or swa:A284_05710 or sdo:SD1155_10515 or swa:A284_05705

7. FabD, EC 2.3.1.39, 2.3.1.85, 2.3.1.86
   H+ + Malonyl-CoA + ACP ⇌ Malonyl-acyl-carrierprotein- + CoA  (cytosol)
   Genes: spas:STP1_2261

8. 3-oxo-hexanoyl-[acyl-carrier protein] synthase, EC 2.3.1.179, 2.3.1.180, 2.3.1.41
   Butyryl-ACP + Malonyl-acyl-carrierprotein- ⇌ CO2 + 3-Oxohexanoyl-[acp] + ACP  (cytosol)
   Genes: swa:A284_08830

9. 3-Hydroxyhexanoyl-[Acyl-Carrier Protein] Reductase, EC 1.1.1.100, 2.3.1.85, 2.3.1.86
   D-3-Hydroxyhexanoyl-[acp] + NADP ⇌ 3-Oxohexanoyl-[acp] + NADPH  (cytosol)
   Genes: sagq:EP23_02160 or sdo:SD1155_08565 or sdo:SD1155_08315 or dmi:Desmer_1773 or tam:Theam_0393 or mby:MSBRM_2104 or sarl:SAP2_15630

10. 3-oxoacyl-[acyl-carrier-protein] synthase, EC 2.3.1.179, 2.3.1.180, 2.3.1.41
   Myristoyl-ACP + Malonyl-acyl-carrierprotein- ⇌ CO2 + 3-oxohexadecanoyl-acp + ACP  (cytosol)
   Genes: swa:A284_08830

11. (3R)-3-Hydroxypalmitoyl-[acyl-carrier-protein]:NADP+ oxidoreductase, EC 1.1.1.100, 2.3.1.85, 2.3.1.86
   R-3-hydroxypalmitoyl-acyl-carrierprotein- + NADP + 2 H+ ⇌ 3-oxohexadecanoyl-acp + NADPH  (cytosol)
   Genes: sagq:EP23_02160 or sdo:SD1155_08565 or sdo:SD1155_08315 or dmi:Desmer_1773 or tam:Theam_0393 or mby:MSBRM_2104 or sarl:SAP2_15630

12. 3-oxo-decanoyl-[acyl-carrier protein] synthase, EC 2.3.1.179, 2.3.1.180, 2.3.1.41
   Octanoyl-ACP + Malonyl-acyl-carrierprotein- ⇌ CO2 + 3-oxodecanoyl-acp + ACP  (cytosol)
   Genes: swa:A284_08830

13. (3R)-3-Hydroxydecanoyl-[acyl-carrier-protein]:NADP+ oxidoreductase, EC 1.1.1.100, 2.3.1.85, 2.3.1.86
   (R)-3-Hydroxydecanoyl-[acyl-carrier protein] + NADP ⇌ 3-oxodecanoyl-acp + NADPH + H+  (cytosol)
   Genes: sagq:EP23_02160 or sdo:SD1155_08565 or sdo:SD1155_08315 or dmi:Desmer_1773 or tam:Theam_0393 or mby:MSBRM_2104 or sarl:SAP2_15630

14. Beta-Ketoacyl-Acp Synthetase, EC 2.3.1.179, 2.3.1.180, 2.3.1.41
   Dodecanoyl-ACP + Malonyl-acyl-carrierprotein- ⇌ CO2 + 3-oxotetradecanoyl-acp + ACP  (cytosol)
   Genes: swa:A284_08830

15. 3-Oxo-Meristoyl-[Acyl-Carrier Protein] Reductase, EC 1.1.1.100, 2.3.1.85, 2.3.1.86
   HMA + NADP ⇌ 3-oxotetradecanoyl-acp + NADPH  (cytosol)
   Genes: sagq:EP23_02160 or sdo:SD1155_08565 or sdo:SD1155_08315 or dmi:Desmer_1773 or tam:Theam_0393 or mby:MSBRM_2104 or sarl:SAP2_15630

16. 3-oxo-octanoyl-[acyl-carrier protein] synthase, EC 2.3.1.179, 2.3.1.180, 2.3.1.41
   H+ + Hexanoyl-ACP + Malonyl-acyl-carrierprotein- ⇌ CO2 + 3-oxooctanoyl-acp + ACP  (cytosol)
   Genes: swa:A284_08830

17. (3R)-3-Hydroxyoctanoyl-[acyl-carrier-protein]:NADP+ oxidoreductase, EC 1.1.1.100, 2.3.1.85, 2.3.1.86
   (R)-3-Hydroxyoctanoyl-[acyl-carrier protein] + NADP ⇌ 3-oxooctanoyl-acp + NADPH + H+  (cytosol)
   Genes: sagq:EP23_02160 or sdo:SD1155_08565 or sdo:SD1155_08315 or dmi:Desmer_1773 or tam:Theam_0393 or mby:MSBRM_2104 or sarl:SAP2_15630

18. Acetoacetyl-[Acyl-Carrier Protein] Synthase, EC 2.3.1.179, 2.3.1.180, 2.3.1.41
   Acetyl-ACP + Malonyl-acyl-carrierprotein- ⇌ CO2 + Acetoacetyl-ACP + ACP  (cytosol)
   Genes: swa:A284_08830

19. (3R)-3-Hydroxybutanoyl-[acyl-carrier protein]:NADP+ oxidoreductase, EC 1.1.1.100, 2.3.1.85, 2.3.1.86
   (R)-3-Hydroxybutanoyl-[acyl-carrier protein] + NADP ⇌ Acetoacetyl-ACP + NADPH  (cytosol)
   Genes: sagq:EP23_02160 or sdo:SD1155_08565 or sdo:SD1155_08315 or dmi:Desmer_1773 or tam:Theam_0393 or mby:MSBRM_2104 or sarl:SAP2_15630

20. 3-oxo-dodecanoyl-[acyl-carrier protein] synthase, EC 2.3.1.179, 2.3.1.180, 2.3.1.41
   Decanoyl-ACP + Malonyl-acyl-carrierprotein- ⇌ CO2 + 3-oxododecanoyl-acp + ACP  (cytosol)
   Genes: swa:A284_08830

21. 3-Oxo-Dodecanoyl-[Acyl-Carrier Protein] Reductase, EC 1.1.1.100, 2.3.1.85, 2.3.1.86
   D-3-Hydroxydodecanoyl-[acp] + NADP ⇌ 3-oxododecanoyl-acp + NADPH  (cytosol)
   Genes: sagq:EP23_02160 or sdo:SD1155_08565 or sdo:SD1155_08315 or dmi:Desmer_1773 or tam:Theam_0393 or mby:MSBRM_2104 or sarl:SAP2_15630

22. 3-Oxoacyl-[Acyl-Carrier-Protein] Synthase Homolog, EC 2.3.1.-, 2.3.1.179, 2.3.1.41
   H+ + hexadecanoyl-acp + Malonyl-acyl-carrierprotein- ⇌ CO2 + ACP + 3-Oxostearoyl-[acp]  (cytosol)
   Genes: swa:A284_08830

23. 3-oxoacyl-[acyl-carrier-protein] reductase, EC 1.1.1.100
   3-Oxostearoyl-[acp] + NADPH + H+ ⇌ 3-Hydroxystearoyl-[acp] + NADP  (cytosol)
   Genes: sagq:EP23_02160 or sdo:SD1155_08565 or sdo:SD1155_08315 or dmi:Desmer_1773 or tam:Theam_0393 or mby:MSBRM_2104 or sarl:SAP2_15630

24. Fatty-Acid Synthase, EC 2.3.1.85, 2.3.1.86, 4.2.1.58
   (R)-3-Hydroxyoctanoyl-[acyl-carrier protein] ⇌ H2O + (2E)-Octenoyl-[acp]  (cytosol)
   Genes: sdo:SD1155_00200

25. Enoyl-[Acyl-Carrier-Protein] Reductase (Nadph) (N-C8:0), EC 1.3.1.10, 1.3.1.39, 2.3.1.85
   (2E)-Octenoyl-[acp] + NADPH + H+ ⇌ Octanoyl-ACP + NADP  (cytosol)
   Genes: sdo:SD1155_07375

26. Trans Oct-2-Enoyl-[Acp] Reductase, EC 1.3.1.9, 2.3.1.86
   NAD + Octanoyl-ACP ⇌ NADH + H+ + (2E)-Octenoyl-[acp]  (cytosol)
   Genes: sdo:SD1155_07375

27. Fatty-Acid Synthase, EC 2.3.1.85, 2.3.1.86, 4.2.1.58
   D-3-Hydroxyhexanoyl-[acp] ⇌ H2O + (2E)-Hexenoyl-[acp]  (cytosol)
   Genes: sdo:SD1155_00200

28. Enoyl-[Acyl-Carrier-Protein] Reductase (Nadph) (N-C6:0), EC 1.3.1.10, 1.3.1.39, 2.3.1.85
   (2E)-Hexenoyl-[acp] + NADPH + H+ ⇌ Hexanoyl-ACP + NADP  (cytosol)
   Genes: sdo:SD1155_07375

29. Trans Hex-2-Enoyl-[Acp]-Reductase, EC 1.3.1.9, 2.3.1.86
   NAD + Hexanoyl-ACP ⇌ NADH + H+ + (2E)-Hexenoyl-[acp]  (cytosol)
   Genes: sdo:SD1155_07375

30. Fatty-Acid Synthase, EC 2.3.1.85, 2.3.1.86, 4.2.1.58
   (R)-3-Hydroxydecanoyl-[acyl-carrier protein] ⇌ H2O + H+ + (2E)-Decenoyl-[acp]  (cytosol)
   Genes: sdo:SD1155_00200

31. 2enoyl-acp reductase (c10:0), EC 1.3.1.9, 2.3.1.86
   Decanoyl-ACP + NAD ⇌ (2E)-Decenoyl-[acp] + NADH + 2 H+  (cytosol)
   Genes: sdo:SD1155_07375

32. Enoyl-[Acyl-Carrier-Protein] Reductase (Nadph) (N-C10:0), EC 1.3.1.10, 2.3.1.85
   NADPH + 2 H+ + (2E)-Decenoyl-[acp] ⇌ NADP + Decanoyl-ACP  (cytosol)
   Genes: sdo:SD1155_07375

33. Crotonoyl-[Acyl-Carrier-Protein] Hydratase, EC 4.2.1.58
   (R)-3-Hydroxybutanoyl-[acyl-carrier protein] ⇌ H2O + But-2-enoyl-[acyl-carrier protein]  (cytosol)
   Genes: sdo:SD1155_00200

34. 2enoyl-acp reductase (c4:0), EC 1.3.1.9, 2.3.1.86
   Butyryl-ACP + NAD ⇌ But-2-enoyl-[acyl-carrier protein] + NADH + 2 H+  (cytosol)
   Genes: sdo:SD1155_07375

35. Enoyl-[Acyl-Carrier-Protein] Reductase (Nadph) (N-C4:0), EC 1.3.1.10
   NADPH + 2 H+ + But-2-enoyl-[acyl-carrier protein] ⇌ NADP + Butyryl-ACP  (cytosol)
   Genes: sdo:SD1155_07375

36. Fatty-Acid Synthase, EC 2.3.1.85, 2.3.1.86, 4.2.1.58
   D-3-Hydroxydodecanoyl-[acp] ⇌ H2O + (2E)-Dodecenoyl-[acp]  (cytosol)
   Genes: sdo:SD1155_00200

37. Trans Dodec-2-Enoyl-[Acp] Reductase, EC 1.3.1.9, 2.3.1.86
   Dodecanoyl-ACP + NAD ⇌ (2E)-Dodecenoyl-[acp] + NADH + 2 H+  (cytosol)
   Genes: sdo:SD1155_07375

38. Enoyl-[Acyl-Carrier-Protein] Reductase (Nadph) (N-C12:0), EC 1.3.1.10, 1.3.1.39, 2.3.1.85
   NADPH + 2 H+ + (2E)-Dodecenoyl-[acp] ⇌ NADP + Dodecanoyl-ACP  (cytosol)
   Genes: sdo:SD1155_07375

39. Fatty-Acid Synthase, EC 2.3.1.85, 2.3.1.86, 4.2.1.61
   2 H+ + R-3-hydroxypalmitoyl-acyl-carrierprotein- ⇌ H2O + (2E)-Hexadecenoyl-[acp]  (cytosol)
   Genes: sdo:SD1155_00200

40. Hexadecanoyl-[Acyl-Carrier Protein:Malonyl-Coa, EC 1.3.1.10, 2.3.1.85
   (2E)-Hexadecenoyl-[acp] + NADPH + H+ ⇌ hexadecanoyl-acp + NADP  (cytosol)
   Genes: sdo:SD1155_07375

41. 2enoyl-acp reductase (c16:0), EC 1.3.1.9, 2.3.1.86
   NAD + hexadecanoyl-acp ⇌ NADH + H+ + (2E)-Hexadecenoyl-[acp]  (cytosol)
   Genes: sdo:SD1155_07375